Organism: Pseudomonas aeruginosa (strain UCBPP-PA14)
Category: Metabolite Pathway / Metabolic
Propagated by homology from SMP0631157

## Summary
Phospholipids are membrane components in E. coli. The major phospholipids of E. coli are phosphatidylethanolamine, phosphatidylglycerol, and cardiolipin. All phospholipids contain sn-glycerol-3-phosphate esterified with fatty acids at the sn-1 and sn-2 positions. The reaction starts from a glycerone phosphate (dihydroxyacetone phosphate) produced in glycolysis. The glycerone phosphate is transformed into an sn-glycerol 3-phosphate (glycerol 3 phosphate) by NADPH-driven glycerol-3-phosphate dehydrogenase. sn-Glycerol 3-phosphate is transformed to a 1-acyl-sn-glycerol 3-phosphate (lysophosphatidic acid). This can be achieved by an sn-glycerol-3-phosphate acyltransferase that interacts either with a long-chain acyl-CoA or with an acyl-[acp]. The 1-acyl-sn-glycerol 3-phosphate is transformed into a 1,2-diacyl-sn-glycerol 3-phosphate (phosphatidic acid) through a 1-acylglycerol-3-phosphate O-acyltransferase. This compound is then converted into a CPD-diacylglycerol through a CTP phosphatidate cytididyltransferase. CPD-diacylglycerol can be transformed either into an L-1-phosphatidylserine or an L-1-phosphatidylglycerol-phosphate through a phosphatidylserine synthase or a phosphatidylglycerophosphate synthase, respectively. The L-1-phosphatidylserine transforms into L-1-phosphatidylethanolamine through a phosphatidylserine decarboxylase. On the other hand, L-1-phosphatidylglycerol-phosphate gets transformed into an L-1-phosphatidyl-glycerol through a phosphatidylglycerophosphatase. These 2 products combine to produce a cardiolipin and an ethanolamine. The L-1 phosphatidyl-glycerol can also interact with cardiolipin synthase resulting in a glycerol and a cardiolipin.

Pathway: Cardiolipin Biosynthesis CL(16:1(9Z)/17:0/16:1(9Z)/17:0) (SMP0674740)